SRR9219873.asm1 (Gibbons-Lab/2021_microbiome_course_data): Glyoxylate Metabolism
Organism: an organism or community that the file does not name
6 reactions and 11 genes.
The model file names no subsystems; reactions are grouped by the subsystem or pathway that their identifiers have in BiGG, VMH, KEGG or MetaCyc, so a group may be only a fragment of its pathway.

reaction | equation | compartment | EC | gene rule | PMID
4HGLSD | L 4 Hydroxyglutamate semialdehyde + H2O + NAD+ ⇌ L erythro 4 Hydroxyglutamate + 2 H+ + NADH | cytosol | 1.2.1.88 | k141_32_10 | -
DHGLYH: Dehydroglycine Hydratase | Dehydroglycine + H2O + H+ → Glyoxylate + Ammonium | cytosol | - | none (spontaneous) | -
GLXCL: Glyoxalate carboligase | 2 Glyoxylate + H+ → 2-Hydroxy-3-oxopropanoate + CO2 | cytosol | 4.1.1.47 | k141_116_109 or k141_124_39 | -
GLYCLTDx: Glycolate dehydrogenase (NAD) | Glyoxylate + H+ + NADH → Glycolate + NAD+ | cytosol | 1.1.1.26, 1.1.1.29, 1.1.1.79 | k141_128_7 or k141_43_140 or k141_46_7 or (k141_46_150 and k141_46_151) or (k141_46_149 and k141_46_150 and k141_46_151) | -
GLYCLTDy: Glycolate dehydrogenase (NADP) | Glyoxylate + H+ + NADPH → Glycolate + NADP+ | cytosol | 1.1.1.79 | k141_128_7 or k141_43_140 | -
GLYCK: Glycerate kinase | ATP + (R)-Glycerate → 3-Phospho-D-glycerate + ADP + H+ | cytosol | 2.7.1.31 | k141_124_33 or k141_46_8 | -

Genes: k141_32_10, k141_116_109, k141_124_39, k141_124_33, k141_46_8, k141_128_7, k141_43_140, k141_46_7, k141_46_150, k141_46_151, k141_46_149